One subsystem of AGORA2 Acinetobacter baumannii 6014059, a genome-scale metabolic model of Acinetobacter baumannii 6014059, version 2.01: 14 reactions and 17 genes.

- Formamide + H2O → Formate + Ammonium in the cytosol. formamidase (EC 3.5.1.49), no gene assigned.
- Formate + NAD+ → CO2 + NADH in the cytosol. Formate Dehydrogenase (EC 1.2.1.2), encoded by Acinetobacter_baumannii_6014059__.RAST.CDS.3353 or Acinetobacter_baumannii_6014059__.RAST.CDS.3352.
- Oxidized ferredoxin + 2 L-glutamate ⇌ 2-Oxoglutarate + Reduced ferredoxin + L-glutamine in the cytosol. glu-L[c]:ferredoxin oxidoreductase (transaminating) (EC 1.4.7.1), encoded by Acinetobacter_baumannii_6014059__.RAST.CDS.2703.
- CoA + H+ + L-malate ⇌ Acetyl-CoA + glyoxylate + H2O in the cytosol. Glyoxylate synthase, reversible (EC 2.3.3.9), encoded by Acinetobacter_baumannii_6014059__.RAST.CDS.1874.
- glyoxylate + H2O + NAD+ → 2 H+ + NADH + oxalate(2-) in the cytosol. Glyoxylate Oxidase, encoded by Acinetobacter_baumannii_6014059__.RAST.CDS.2765 or Acinetobacter_baumannii_6014059__.RAST.CDS.3674 or Acinetobacter_baumannii_6014059__.RAST.CDS.2192 or Acinetobacter_baumannii_6014059__.RAST.CDS.2145 or Acinetobacter_baumannii_6014059__.RAST.CDS.738 or Acinetobacter_baumannii_6014059__.RAST.CDS.3206 or Acinetobacter_baumannii_6014059__.RAST.CDS.462.
- glyoxylate + H+ + NADH → glycolate + NAD+ in the cytosol. Glycolate dehydrogenase (NAD) (EC 1.1.1.26), encoded by Acinetobacter_baumannii_6014059__.RAST.CDS.2523 and Acinetobacter_baumannii_6014059__.RAST.CDS.2523.
- glyoxylate + H+ + NADPH → glycolate + NADP+ in the cytosol. Glycolate Dehydrogenase (NADP) (EC 1.1.1.79), encoded by Acinetobacter_baumannii_6014059__.RAST.CDS.2523 and Acinetobacter_baumannii_6014059__.RAST.CDS.2523.
- 3-hydroxypyruvate ⇌ 2-Hydroxy-3-oxopropanoate in the cytosol. hydroxypyruvate isomerase (EC 5.3.1.22), encoded by Acinetobacter_baumannii_6014059__.RAST.CDS.1538.
- 2-Hydroxy-3-oxopropanoate + H+ + NADH → D-glycerate + NAD+ in the cytosol. tartronate semialdehyde reductase irreversible, encoded by Acinetobacter_baumannii_6014059__.RAST.CDS.2871.
- H+ + L-tartrate ⇌ CO2 + D-glycerate in the cytosol. (R,R)-tartrate carboxy-lyase (D-glycerate-forming) (EC 4.1.1.73), encoded by Acinetobacter_baumannii_6014059__.RAST.CDS.3639 and Acinetobacter_baumannii_6014059__.RAST.CDS.3639.
- 2-Hydroxy-3-oxopropanoate + H+ + NADPH ⇌ D-glycerate + NADP+ in the cytosol. tartronate semialdehyde reductase, NADP (EC 1.1.1.60), encoded by Acinetobacter_baumannii_6014059__.RAST.CDS.2871.
- 2-phosphonatoglycolate(3-) + H2O → glycolate + phosphate in the cytosol. Phosphoglycolate Phosphatase (EC 3.1.3.18), encoded by Acinetobacter_baumannii_6014059__.RAST.CDS.235 or Acinetobacter_baumannii_6014059__.RAST.CDS.2312.
- NAD+ + L-tartrate ⇌ H+ + NADH + Oxaloglycolate in the cytosol. tartrate dehydrogenase (EC 1.1.1.93), encoded by Acinetobacter_baumannii_6014059__.RAST.CDS.3639 and Acinetobacter_baumannii_6014059__.RAST.CDS.3639.
- NAD+ + meso-Tartrate ⇌ H+ + NADH + Oxaloglycolate in the cytosol. meso-Tartaric acid:NAD+ oxidoreductase (EC 1.1.1.93), encoded by Acinetobacter_baumannii_6014059__.RAST.CDS.3639 and Acinetobacter_baumannii_6014059__.RAST.CDS.3639.

Subsystem: Glyoxylate and dicarboxylate metabolism